Vitamin B6 metabolism in Blautia obeum ATCC 29174
Subsystem of AGORA 1.03 Blautia obeum ATCC 29174, a genome-scale metabolic model of Blautia obeum ATCC 29174. It holds 7 reactions and 5 genes.

1. Erythrose 4-phosphate dehydrogenase, EC 1.2.1.72
   D-Erythrose 4-phosphate + H2O + NAD+ ⇌ 4-Phospho-D-erythronate + 2 H+ + NADH  (cytosol)
   Genes: g.1354.peg.1675

2. Pyridoxine biosynthesis glutamine amidotransferase
   Glyceraldehyde 3-phosphate + L-glutamine + D-ribulose 5-phosphate(2-) → L-glutamate(1-) + 3 H2O + H+ + phosphate + Pyridoxal 5-phosphate  (cytosol)

3. O-Phospho-4-hydroxy-L-threonine:2-oxoglutarate aminotransferase, EC 2.6.1.52
   L-glutamate(1-) + 2-Oxo-3-hydroxy-4-phosphobutanoate ⇌ 2-Oxoglutarate + O-Phospho-4-hydroxy-L-threonine  (cytosol)
   Genes: g.1354.peg.2276

4. 4-Hydroxy-L-threonine synthase, EC 4.2.3, 4.2.3.1
   H2O + O-Phospho-4-hydroxy-L-threonine → 4-Hydroxy-L-threonine + phosphate  (cytosol)
   Genes: g.1354.peg.115

5. Pyridoxamine Kinase, EC 2.7.1.35
   ATP + Pyridoxamine → ADP + H+ + Pyridoxamine 5-phosphate  (cytosol)
   Genes: g.1354.peg.2239 or g.1354.peg.3546

6. Pyridoxal Kinase, EC 2.7.1.35
   ATP + Pyridoxal → ADP + H+ + Pyridoxal 5-phosphate  (cytosol)
   Genes: g.1354.peg.2239 or g.1354.peg.3546

7. Pyridoxine Kinase, EC 2.7.1.35
   ATP + Pyridoxine → ADP + H+ + Pyridoxine 5-phosphate  (cytosol)
   Genes: g.1354.peg.2239 or g.1354.peg.3546

Genes: g.1354.peg.115, g.1354.peg.1675, g.1354.peg.2276, g.1354.peg.2239, g.1354.peg.3546